A KEGG organism pathway
Organism: Orrella marina (Prokaryotes > Bacteria > Betaproteobacteria > Orrella)
Genes are placed on KEGG's reference pathway by orthology. The organism may not use every step.

[Reaction sequence 1]
(1) Pyruvate => (S)-2-Acetolactate. (S)-2-Acetolactate + CO2 <=> 2 Pyruvate (R00226, EC 2.2.1.6). Catalysed by acetolactate synthase I/II/III large subunit: DBV39_03935, DBV39_07450, DBV39_08045, DBV39_08735, DBV39_10845, DBV39_17270; acetolactate synthase I/III small subunit: DBV39_10840.
(2) (S)-2-Acetolactate <=> 3-Hydroxy-3-methyl-2-oxobutanoic acid (R05071, EC 1.1.1.86). Catalysed by ketol-acid reductoisomerase: DBV39_10835.
(3) 3-Hydroxy-3-methyl-2-oxobutanoic acid => (R)-2,3-Dihydroxy-3-methylbutanoate. (R)-2,3-Dihydroxy-3-methylbutanoate + NADP+ <=> 3-Hydroxy-3-methyl-2-oxobutanoic acid + NADPH + H+ (R04440, EC 1.1.1.86). Catalysed by ketol-acid reductoisomerase: DBV39_10835.
  Alternative to steps 2-3: (S)-2-Acetolactate => (R)-2,3-Dihydroxy-3-methylbutanoate. (R)-2,3-Dihydroxy-3-methylbutanoate + NADP+ <=> (S)-2-Acetolactate + NADPH + H+ (R04439, EC 1.1.1.86). Catalysed by ketol-acid reductoisomerase: DBV39_10835.
(4) (R)-2,3-Dihydroxy-3-methylbutanoate => 3-Methyl-2-oxobutanoic acid. (R)-2,3-Dihydroxy-3-methylbutanoate <=> 3-Methyl-2-oxobutanoic acid + H2O (R04441, EC 4.2.1.9). Catalysed by dihydroxy-acid dehydratase: ilvD (DBV39_11900).
(5) 3-Methyl-2-oxobutanoic acid <=> L-Valine. L-Valine + 2-Oxoglutarate <=> 3-Methyl-2-oxobutanoic acid + L-Glutamate (R01214, EC 2.6.1.42). Catalysed by branched-chain amino acid aminotransferase: DBV39_13880.
(6) New starting compound: 2-Oxobutanoate => (S)-2-Aceto-2-hydroxybutanoate. Pyruvate + 2-Oxobutanoate <=> (S)-2-Aceto-2-hydroxybutanoate + CO2 (R08648, EC 2.2.1.6). Catalysed by acetolactate synthase I/II/III large subunit: DBV39_03935, DBV39_07450, DBV39_08045, DBV39_08735, DBV39_10845, DBV39_17270; acetolactate synthase I/III small subunit: DBV39_10840.
(7) (S)-2-Aceto-2-hydroxybutanoate <=> (R)-3-Hydroxy-3-methyl-2-oxopentanoate (R05069, EC 1.1.1.86). Catalysed by ketol-acid reductoisomerase: DBV39_10835.
(8) (R)-3-Hydroxy-3-methyl-2-oxopentanoate => (R)-2,3-Dihydroxy-3-methylpentanoate. (R)-2,3-Dihydroxy-3-methylpentanoate + NADP+ <=> (R)-3-Hydroxy-3-methyl-2-oxopentanoate + NADPH + H+ (R05068, EC 1.1.1.86). Catalysed by ketol-acid reductoisomerase: DBV39_10835.
(9) (R)-2,3-Dihydroxy-3-methylpentanoate => (S)-3-Methyl-2-oxopentanoic acid. (R)-2,3-Dihydroxy-3-methylpentanoate <=> (S)-3-Methyl-2-oxopentanoic acid + H2O (R05070, EC 4.2.1.9). Catalysed by dihydroxy-acid dehydratase: ilvD.
(10) (S)-3-Methyl-2-oxopentanoic acid <=> L-Isoleucine. L-Isoleucine + 2-Oxoglutarate <=> (S)-3-Methyl-2-oxopentanoic acid + L-Glutamate (R02199, EC 2.6.1.42). Catalysed by branched-chain amino acid aminotransferase: DBV39_13880.

[Reaction sequence 2]
(1) Oxaloacetate + Acetyl-CoA => Citrate. Citrate + CoA <=> Acetyl-CoA + H2O + Oxaloacetate (R00351, EC 2.3.3.1, 2.3.3.5). Catalysed by citrate synthase: gltA (DBV39_09105), DBV39_17595; 2-methylcitrate synthase: DBV39_09150.
(2) Citrate => Isocitrate. Citrate <=> cis-Aconitate + H2O (R01325, EC 4.2.1.3). Catalysed by aconitate hydratase: acnA (DBV39_09170), acnA (DBV39_18325); aconitate hydratase 2 / 2-methylisocitrate dehydratase: DBV39_09165. Then: Isocitrate <=> cis-Aconitate + H2O (R01900, EC 4.2.1.3). Catalysed by aconitate hydratase: acnA; aconitate hydratase 2 / 2-methylisocitrate dehydratase: DBV39_09165. Alternatively: Citrate <=> Isocitrate (R01324, EC 4.2.1.3). Catalysed by aconitate hydratase: acnA; aconitate hydratase 2 / 2-methylisocitrate dehydratase: DBV39_09165.
(3) Isocitrate => 2-Oxoglutarate. Isocitrate + NADP+ <=> Oxalosuccinate + NADPH + H+ (R01899, EC 1.1.1.42). Catalysed by isocitrate dehydrogenase: DBV39_04875, DBV39_11070. Then: Oxalosuccinate <=> 2-Oxoglutarate + CO2 (R00268, EC 1.1.1.42). Catalysed by isocitrate dehydrogenase: DBV39_04875, DBV39_11070. Alternatively: Isocitrate + NADP+ <=> 2-Oxoglutarate + CO2 + NADPH + H+ (R00267, EC 1.1.1.42). Catalysed by isocitrate dehydrogenase: DBV39_04875, DBV39_11070.

[Reaction sequence 3]
(1) L-Glutamate => N-Acetyl-L-glutamate. Acetyl-CoA + L-Glutamate <=> CoA + N-Acetyl-L-glutamate (R00259, EC 2.3.1.1). Catalysed by glutamate N-acetyltransferase / amino-acid N-acetyltransferase: argJ (DBV39_16975); amino-acid N-acetyltransferase: DBV39_01630.
(2) N-Acetyl-L-glutamate => N-Acetyl-L-glutamate 5-phosphate. ATP + N-Acetyl-L-glutamate <=> ADP + N-Acetyl-L-glutamate 5-phosphate (R02649, EC 2.7.2.8). Catalysed by acetylglutamate kinase: argB (DBV39_16080).
(3) N-Acetyl-L-glutamate 5-phosphate => N-Acetyl-L-glutamate 5-semialdehyde. N-Acetyl-L-glutamate 5-semialdehyde + Orthophosphate + NADP+ <=> N-Acetyl-L-glutamate 5-phosphate + NADPH + H+ (R03443, EC 1.2.1.38). Catalysed by N-acetyl-gamma-glutamyl-phosphate reductase: DBV39_17160.
(4) N-Acetyl-L-glutamate 5-semialdehyde => N-Acetylornithine. N-Acetylornithine + 2-Oxoglutarate <=> N-Acetyl-L-glutamate 5-semialdehyde + L-Glutamate (R02283, EC 2.6.1.11). Catalysed by acetylornithine/N-succinyldiaminopimelate aminotransferase: DBV39_06225.
(5) N-Acetylornithine => L-Ornithine. N-Acetylornithine + L-Glutamate <=> L-Ornithine + N-Acetyl-L-glutamate (R02282, EC 2.3.1.35). Catalysed by glutamate N-acetyltransferase / amino-acid N-acetyltransferase: argJ.

[Reaction sequence 4]
(1) 3-Methyl-2-oxobutanoic acid + Acetyl-CoA => alpha-Isopropylmalate. alpha-Isopropylmalate + CoA <=> Acetyl-CoA + 3-Methyl-2-oxobutanoic acid + H2O (R01213, EC 2.3.3.13). Catalysed by 2-isopropylmalate synthase: leuA (DBV39_14900).
(2) alpha-Isopropylmalate => (2R,3S)-3-Isopropylmalate. alpha-Isopropylmalate <=> 2-Isopropylmaleate + H2O (R03968, EC 4.2.1.33). Catalysed by 3-isopropylmalate/(R)-2-methylmalate dehydratase large subunit: leuC (DBV39_04505), DBV39_12730, leuC (DBV39_16235); 3-isopropylmalate/(R)-2-methylmalate dehydratase small subunit: leuD (DBV39_04510), leuD (DBV39_16240). Then: (2R,3S)-3-Isopropylmalate <=> 2-Isopropylmaleate + H2O (R04001, EC 4.2.1.33). Catalysed by 3-isopropylmalate/(R)-2-methylmalate dehydratase large subunit: leuC, DBV39_12730; 3-isopropylmalate/(R)-2-methylmalate dehydratase small subunit: leuD.
(3) (2R,3S)-3-Isopropylmalate => 4-Methyl-2-oxopentanoate. (2R,3S)-3-Isopropylmalate + NAD+ <=> (2S)-2-Isopropyl-3-oxosuccinate + NADH + H+ (R04426, EC 1.1.1.85). Catalysed by 3-isopropylmalate dehydrogenase: leuB (DBV39_04515), DBV39_15175, DBV39_17655. Then: 4-Methyl-2-oxopentanoate + CO2 <=> (2S)-2-Isopropyl-3-oxosuccinate (R01652). Non-enzymatic.

[Reaction sequence 5]
(1) L-Aspartate => 4-Phospho-L-aspartate. ATP + L-Aspartate <=> ADP + 4-Phospho-L-aspartate (R00480, EC 2.7.2.4). Catalysed by aspartate kinase: DBV39_07645.
(2) 4-Phospho-L-aspartate => L-Aspartate 4-semialdehyde. L-Aspartate 4-semialdehyde + Orthophosphate + NADP+ <=> 4-Phospho-L-aspartate + NADPH + H+ (R02291, EC 1.2.1.11). Catalysed by aspartate-semialdehyde dehydrogenase: asd (DBV39_04520).
(3) L-Aspartate 4-semialdehyde => L-2,4-Diaminobutanoate. L-Glutamate + L-Aspartate 4-semialdehyde <=> 2-Oxoglutarate + L-2,4-Diaminobutanoate (R06977, EC 2.6.1.76). Catalysed by diaminobutyrate-2-oxoglutarate transaminase: ectB (DBV39_06685).
(4) L-2,4-Diaminobutanoate => N(gamma)-Acetyldiaminobutyrate. L-2,4-Diaminobutanoate + Acetyl-CoA <=> N(gamma)-Acetyldiaminobutyrate + CoA (R06978, EC 2.3.1.178). Catalysed by L-2,4-diaminobutyric acid acetyltransferase: ectA (DBV39_06690).
(5) N(gamma)-Acetyldiaminobutyrate => Ectoine. N(gamma)-Acetyldiaminobutyrate <=> H2O + Ectoine (R06979, EC 4.2.1.108). Catalysed by L-ectoine synthase: ectC (DBV39_06680).

[Reaction sequence 6 (genes listed for only part of it)]
(1) Pyruvate => (R)-2-Methylmalate. Reaction R07399. No gene is listed for this step.
(2) (R)-2-Methylmalate => 2-Methylmaleate. (R)-2-Methylmalate <=> 2-Methylmaleate + H2O (R03896, EC 4.2.1.35). Catalysed by 3-isopropylmalate/(R)-2-methylmalate dehydratase large subunit: leuC, DBV39_12730; 3-isopropylmalate/(R)-2-methylmalate dehydratase small subunit: leuD.
(3) 2-Methylmaleate => D-erythro-3-Methylmalate. 2-Methylmaleate + H2O <=> D-erythro-3-Methylmalate (R03898, EC 4.2.1.35). Catalysed by 3-isopropylmalate/(R)-2-methylmalate dehydratase large subunit: leuC, DBV39_12730; 3-isopropylmalate/(R)-2-methylmalate dehydratase small subunit: leuD.
(4) D-erythro-3-Methylmalate => 2-Oxobutanoate. 2-Oxobutanoate + CO2 + NADH + H+ <=> D-erythro-3-Methylmalate + NAD+ (R00994, EC 1.1.1.85). Catalysed by 3-isopropylmalate dehydrogenase: leuB, DBV39_15175, DBV39_17655.

[Further reactions]
  2-Oxoglutarate => Succinyl-CoA. 2-Oxoglutarate + CoA + NAD+ <=> Succinyl-CoA + CO2 + NADH + H+ (R08549, EC 1.2.1.105). Catalysed by 2-oxoglutarate dehydrogenase E1 component: sucA (DBV39_09075); dihydrolipoyl dehydrogenase: lpdA (DBV39_03460), DBV39_05435, lpdA (DBV39_09065); 2-oxoglutarate dehydrogenase E2 component (dihydrolipoamide succinyltransferase): DBV39_09070.
  2-Oxoadipate => Glutaryl-CoA. 2-Oxoadipate + CoA + NAD+ <=> Glutaryl-CoA + CO2 + NADH + H+ (R01933, EC 1.2.1.-). Catalysed by dihydrolipoyl dehydrogenase: lpdA, DBV39_05435; 2-oxoglutarate dehydrogenase E2 component (dihydrolipoamide succinyltransferase): DBV39_09070.
  Pyruvate => Acetyl-CoA. Pyruvate + CoA + NAD+ <=> Acetyl-CoA + CO2 + NADH + H+ (R00209, EC 1.2.1.104). Catalysed by pyruvate dehydrogenase E1 component: aceE (DBV39_03450), aceE (DBV39_10795); dihydrolipoyl dehydrogenase: lpdA, DBV39_05435; pyruvate dehydrogenase E2 component (dihydrolipoyllysine-residue acetyltransferase): DBV39_03455.
  3-Methyl-2-oxobutanoic acid => 2-Methylpropanoyl-CoA. 3-Methyl-2-oxobutanoic acid + CoA + NAD+ <=> 2-Methylpropanoyl-CoA + CO2 + NADH + H+ (R01210, EC 1.2.1.25). Catalysed by dihydrolipoyl dehydrogenase: lpdA, DBV39_05435.
  2-Oxobutanoate <=> (S)-2-Aminobutanoate. (S)-2-Aminobutanoate + 2-Oxoglutarate <=> 2-Oxobutanoate + L-Glutamate (R10991, EC 2.6.1.42). Catalysed by branched-chain amino acid aminotransferase: DBV39_13880.
  (S)-3-Methyl-2-oxopentanoic acid => (S)-2-Methylbutanoyl-CoA. (S)-3-Methyl-2-oxopentanoic acid + CoA + NAD+ <=> (S)-2-Methylbutanoyl-CoA + CO2 + NADH + H+ (R03171, EC 1.2.1.25). Catalysed by dihydrolipoyl dehydrogenase: lpdA, DBV39_05435.
  alpha-Isopropylmalate => (2R,3S)-3-Isopropylmalate. (2R,3S)-3-Isopropylmalate <=> alpha-Isopropylmalate (R10170, EC 4.2.1.33). Catalysed by 3-isopropylmalate/(R)-2-methylmalate dehydratase large subunit: leuC, DBV39_12730; 3-isopropylmalate/(R)-2-methylmalate dehydratase small subunit: leuD.
  (2R,3S)-3-Isopropylmalate => 4-Methyl-2-oxopentanoate. (2R,3S)-3-Isopropylmalate + NAD+ <=> 4-Methyl-2-oxopentanoate + CO2 + NADH + H+ (R10052, EC 1.1.1.85). Catalysed by 3-isopropylmalate dehydrogenase: leuB, DBV39_15175, DBV39_17655.
  4-Methyl-2-oxopentanoate <=> L-Leucine. L-Leucine + 2-Oxoglutarate <=> 4-Methyl-2-oxopentanoate + L-Glutamate (R01090, EC 2.6.1.42). Catalysed by branched-chain amino acid aminotransferase: DBV39_13880.
  4-Methyl-2-oxopentanoate => 3-Methylbutanoyl-CoA. 4-Methyl-2-oxopentanoate + CoA + NAD+ <=> 3-Methylbutanoyl-CoA + CO2 + NADH + H+ (R01651, EC 1.2.1.25). Catalysed by dihydrolipoyl dehydrogenase: lpdA, DBV39_05435.
  L-Alanine <=> Pyruvate. L-Alanine + Glyoxylate <=> Pyruvate + Glycine (R00369, EC 2.6.1.44). Catalysed by alanine-glyoxylate transaminase / serine-glyoxylate transaminase / serine-pyruvate transaminase: DBV39_06355, DBV39_19015.
  2-(2'-Methylthio)ethylmalic acid <=> 3-(2'-Methylthio)ethylmalic acid (R08620, EC 4.2.1.170). Catalysed by 3-isopropylmalate/(R)-2-methylmalate dehydratase large subunit: leuC, DBV39_12730.
  Links 2-Oxo-5-methylthiopentanoic acid and Homomethionine. 2-Oxo-5-methylthiopentanoic acid + L-Amino acid <=> Homomethionine + 2-Oxo acid (R08622, EC 2.6.1.-). Catalysed by branched-chain amino acid aminotransferase: DBV39_13880.
  2-(3'-Methylthio)propylmalic acid <=> 3-(3'-Methylthio)propylmalic acid (R08624, EC 4.2.1.170). Catalysed by 3-isopropylmalate/(R)-2-methylmalate dehydratase large subunit: leuC, DBV39_12730.
  Links 2-Oxo-6-methylthiohexanoic acid and Dihomomethionine. 2-Oxo-6-methylthiohexanoic acid + L-Amino acid <=> Dihomomethionine + 2-Oxo acid (R08626, EC 2.6.1.-). Catalysed by branched-chain amino acid aminotransferase: DBV39_13880.
  2-(4'-Methylthio)butylmalic acid <=> 3-(4'-Methylthio)butylmalic acid (R08628, EC 4.2.1.170). Catalysed by 3-isopropylmalate/(R)-2-methylmalate dehydratase large subunit: leuC, DBV39_12730.
  2-(5'-Methylthio)pentylmalic acid <=> 3-(5'-Methylthio)pentylmalic acid (R08634, EC 4.2.1.170). Catalysed by 3-isopropylmalate/(R)-2-methylmalate dehydratase large subunit: leuC, DBV39_12730.
  2-(6'-Methylthio)hexylmalic acid <=> 3-(6'-Methylthio)hexylmalic acid (R08641, EC 4.2.1.170). Catalysed by 3-isopropylmalate/(R)-2-methylmalate dehydratase large subunit: leuC, DBV39_12730.
  2-(7'-Methylthio)heptylmalic acid <=> 3-(7'-Methylthio)heptylmalic acid (R08645, EC 4.2.1.170). Catalysed by 3-isopropylmalate/(R)-2-methylmalate dehydratase large subunit: leuC, DBV39_12730.

This pathway is 2-Oxocarboxylic acid metabolism - Orrella marina.
KEGG pathway boz01210
Class: Pathway map

2-Oxocarboxylic acids, also called 2-oxo acids and alpha-keto acids, are the most elementary set of metabolites that includes pyruvate (2-oxopropanoate), 2-oxobutanoate, oxaloacetate (2-oxosuccinate) and 2-oxoglutarate. This diagram illustrates the architecture of chain extension and modification reaction modules for 2-oxocarboxylic acids. The chain extension module RM001 is a tricarboxylic pathway where acetyl-CoA derived carbon is used to extend the chain length by one. The chain modification modules RM002 (including RM032) and RM033, together with a reductive amination step (RC00006 or RC00036), generate basic and branched-chain amino acids, respectively. The modification module RM030 is used in the biosynthesis of glucosinolates, a class of plant secondary metabolites, for conversion to oxime followed by addition of thio-glucose moiety. Furthermore, the chain extension from 2-oxoadipate to 2-oxosuberate is followed by coenzyme B biosynthesis in methonogenic archaea.

[Modules complete in this genome]
  Valine/isoleucine biosynthesis, pyruvate => valine / 2-oxobutanoate => isoleucine (M00019)
  Ornithine biosynthesis, glutamate => ornithine (M00028)
  Ectoine biosynthesis, aspartate => ectoine (M00033)
  Citrate cycle, first carbon oxidation, oxaloacetate => 2-oxoglutarate (M00010)
  Citrate cycle, second carbon oxidation, 2-oxoglutarate => oxaloacetate (M00011)
  Leucine biosynthesis, 2-oxoisovalerate => 2-oxoisocaproate (M00432)
  Pyruvate oxidation, pyruvate => acetyl-CoA (M00307)

[Related pathways]
  Citrate cycle (TCA cycle); Arginine biosynthesis; Alanine, aspartate and glutamate metabolism; Glycine, serine and threonine metabolism; Cysteine and methionine metabolism; Valine, leucine and isoleucine biosynthesis; Lysine biosynthesis; Lysine degradation; Pyruvate metabolism; Propanoate metabolism; Methane metabolism
